Phenylalanine, tyrosine and tryptophan biosynthesis in Lactobacillus acidophilus La-14
Subsystem of 1314884.3 (emmamglass/ProbioticsAndWomensHealth), a genome-scale metabolic model of Lactobacillus acidophilus La-14. It holds 7 reactions and 10 genes.
The model file names no subsystems; reactions are grouped by the subsystem or pathway that their identifiers have in BiGG, VMH, KEGG or MetaCyc, so a group may be only a fragment of its pathway.
The model names genes by KEGG entries, such as prag:EKN56_17810. These are probably homologs, not this organism's own genes.

1. L-Arogenate hydro-lyase (decarboxylating) (rxn19253_c), EC 4.2.1.51, 4.2.1.91
   Pretyrosine + H+ => CO2 + L-Phenylalanine + H2O  (cytosol)
   Genes: prag:EKN56_17810 or kll:BJF97_22500 or fhi:FSC454_00870 or rhz:RHPLAN_60260 or ful:C4N20_13790 or ipo:Ilyop_1568

2. ANS (rxn38043_c), EC 4.1.3.27
   Chorismate + L-Glutamine => Anthranilate + Pyruvate + L-Glutamate + H+  (cytosol)
   Genes: sen:SACE_5354

3. ANPRT (rxn38274_c), EC 2.4.2.18
   Anthranilate + PRPP => N-5-phosphoribosyl-anthranilate + PPi + H+  (cytosol)
   Genes: daa:AKL17_1428

4. Chorismate Pyruvate-Lyase (Amino-Accepting; Anthranilate-Forming) (rxn32242_c), EC 4.1.3.27
   NH3 + Chorismate => H2O + Pyruvate + H+ + Anthranilate  (cytosol)
   Genes: sen:SACE_5354

5. L-arogenate:2-oxoglutarate aminotransferase (rxn37694_c), EC 2.6.1.57, 2.6.1.78
   Oxaloacetate + Pretyrosine <=> L-Aspartate + Prephenate  (cytosol)
   Genes: mdv:C5Q96_00430

6. Prephenate Dehydratase (rxn33346_c), EC 4.2.1.51, 4.2.1.91
   Prephenate + H+ => Phenylpyruvate + H2O + CO2  (cytosol)
   Genes: prag:EKN56_17810 or kll:BJF97_22500 or fhi:FSC454_00870 or rhz:RHPLAN_60260 or ful:C4N20_13790 or ipo:Ilyop_1568

7. Shikimate 5-Dehydrogenase (rxn27110_c), EC 1.1.1.25, 1.1.1.282
   Shikimate + NADP <=> 3-Dehydroshikimate + NADPH + H+  (cytosol)
   Genes: msu:MS0133

Genes: prag:EKN56_17810, kll:BJF97_22500, fhi:FSC454_00870, rhz:RHPLAN_60260, ful:C4N20_13790, ipo:Ilyop_1568, sen:SACE_5354, mdv:C5Q96_00430, daa:AKL17_1428, msu:MS0133